NT5026 (franciscozorrilla/melanie_screen_GEMs): Starch and sucrose metabolism
Organism: an organism or community that the file does not name
4 reactions and 4 genes.
The model file names no subsystems; reactions are grouped by the subsystem or pathway that their identifiers have in BiGG, VMH, KEGG or MetaCyc, so a group may be only a fragment of its pathway.

- H2O + Cellobiose => 2 D-Glucose in the cytosol. Beta-glucosidase (EC 3.2.1.74), encoded by NZ_CP022464_2_1123.
- ATP + H2O + Cellobiose => ADP + D-Glucose 6-phosphate + D-Glucose + H+ in the cytosol. Beta-glucoside kinase, encoded by NZ_CP022464_2_829.
- H2O + Maltose 6'-phosphate => D-Glucose 6-phosphate + D-Glucose in the cytosol. Maltose 6  phosphate glucosidase (EC 3.2.1.122), no gene assigned.
- H2O + Maltose => 2 D-Glucose in the cytosol. Alpha glucosidase (EC 3.2.1.20), encoded by NZ_CP022464_2_113 or NZ_CP022464_2_802.